Homologous recombination - Salinibacter ruber M8
KEGG pathway srm03440
Organism: Salinibacter ruber M8 (Prokaryotes > Bacteria > Rhodothermota > Salinibacter)
Genes are placed on KEGG's reference pathway by orthology. The organism may not use every step.
Class: Genetic Information Processing > Replication and repair

## Genes
recJ (SRM_02461): single-stranded-DNA-specific exonuclease RecJ [K07462; EC 3.1.-.-]
recJ (SRM_p56014): single-stranded-DNA-specific exonuclease RecJ [K07462; EC 3.1.-.-]
ssb (SRM_00604): Single-strand binding protein [K03111]
ssb (SRM_00895): Single-strand binding protein [K03111]
recF (SRM_00068): DNA replication and repair protein recF [K03629]
recO (SRM_01362): DNA repair protein recO [K03584]
recR (SRM_02774): Recombination protein recR [K06187]
recA (SRM_01730): RecA protein [K03553]
polA (SRM_01836): DNA polymerase I [K02335; EC 2.7.7.7]
ruvA (SRM_00534): Holliday junction DNA helicase ruvA [K03550]
ruvB (SRM_01326): Holliday junction DNA helicase RuvB [K03551; EC 5.6.2.4]
ruvC (SRM_02885): Crossover junction endodeoxyribonuclease RuvC [K01159; EC 3.1.21.10]
recG (SRM_00344): ATP-dependent DNA helicase RecG [K03655; EC 5.6.2.4]
dnaE2 (SRM_01173): DNA polymerase III, alpha subunit [K02337; EC 2.7.7.7]
dnaN (SRM_00003): DNA polymerase III, beta chain [K02338; EC 2.7.7.7]
dnaX (SRM_02776): DNA polymerase III subunit tau [K02343; EC 2.7.7.7]
holA (SRM_00580): DNA polymerase III delta subunit [K02340; EC 2.7.7.7]
dnaX (SRM_01041): DNA polymerase III gamma/tau subunit [K02341; EC 2.7.7.7]
polC (SRM_01143): DNA polymerase III polC-type [K02342; EC 2.7.7.7]
dnaQ (SRM_01633): DNA polymerase III epsilon subunit [K02342; EC 2.7.7.7]
priA (SRM_02956): Primosomal protein N' [K04066; EC 5.6.2.4]
